E. coli iJR904 (bioasp/meneco-pp): Glycine and Serine Metabolism
Organism: an organism or community that the file does not name
3 reactions.
The model file names no subsystems; reactions are grouped by the subsystem or pathway that their identifiers have in BiGG, VMH, KEGG or MetaCyc, so a group may be only a fragment of its pathway.

reaction | equation | compartment | EC | gene rule | PMID
PGCD: Phosphoglycerate dehydrogenase | 3-Phospho-D-glycerate + NAD+ → H+ + 3-Phosphohydroxypyruvate + NADH | cytosol | 1.1.1.95 | - | -
PSERT: Phosphoserine transaminase | 3-Phosphohydroxypyruvate + glu-L → 2-Oxoglutarate + pser-L | cytosol | 2.6.1.52 | - | -
SERD_L: L-serine deaminase | ser-L → Pyruvate + Ammonium | cytosol | 4.3.1.15, 4.3.1.17, 4.3.1.19 | - | -